Organism: Homo sapiens
Category: Metabolic

Steps
1. NADH + Dihydroxyacetone phosphate + Hydrogen Ion => NAD + Glycerol 3-phosphate; enzyme: Glycerol-3-phosphate dehydrogenase [NAD(+)], cytoplasmic (GPD1)
2. Octanoyl-CoA + Glycerol 3-phosphate => Coenzyme A + LPA(8:0/0:0); enzyme: Glycerol-3-phosphate acyltransferase 1, mitochondrial (GPAM)
3. LPA(8:0/0:0) + Isoheneicosanoyl-CoA => Coenzyme A + PA(8:0/i-21:0); enzyme: 1-acyl-sn-glycerol-3-phosphate acyltransferase alpha (AGPAT1)
4. Water + PA(8:0/i-21:0) => DG(8:0/i-21:0/0:0) + Phosphate; enzyme: Phosphatidate phosphatase LPIN1 (LPIN1)
5. Eicosanoyl-CoA + DG(8:0/i-21:0/0:0) => TG(8:0/i-21:0/20:0) + Coenzyme A; enzyme: Diacylglycerol O-acyltransferase 1 (DGAT1)

Linked pathways
Glycolysis via Dihydroxyacetone phosphate

Proteins
Glycerol-3-phosphate acyltransferase 1, mitochondrial (GPAM, Q9HCL2); Glycerol-3-phosphate dehydrogenase [NAD(+)], cytoplasmic (GPD1, P21695); 1-acyl-sn-glycerol-3-phosphate acyltransferase alpha (AGPAT1, Q99943); Diacylglycerol O-acyltransferase 1 (DGAT1, O75907); Phosphatidate phosphatase LPIN1 (LPIN1, Q14693)

Metabolites
Coenzyme A; DG(8:0/i-21:0/0:0); Dihydroxyacetone phosphate; Eicosanoyl-CoA; Glycerol 3-phosphate; Hydrogen Ion; Isoheneicosanoyl-CoA; LPA(8:0/0:0); NAD; NADH; Octanoyl-CoA; PA(8:0/i-21:0); Phosphate; TG(8:0/i-21:0/20:0); Water

Summary
A triglyceride (TG, triacylglycerol, TAG, or triacylglyceride) is an ester derived from glycerol and three fatty acids. Triglycerides are the main constituents of body fat in humans and other animals, as well as vegetable fat. They are also present in the blood to enable the bidirectional transference of adipose fat and blood glucose from the liver, and are a major component of human skin oils. (Wikipedia) De novo biosynthesis of triglycerides is also known as the phosphatidic acid pathway, and it is mainly associated with the liver and adipose tissue. All membrane-localized enzymes are coloured dark green in the image. First, dihydroxyacetone phosphate (or glycerone phosphate) from glycolysis is used by the cytosolic enzyme glycerol-3-phosphate dehydrogenase [NAD(+)] to synthesize sn-glycerol 3-phosphate. Second, the mitochondrial outer membrane enzyme glycerol-3-phosphate acyltransferase esterifies an acyl-group to the sn-1 position of sn-glycerol 3-phosphate to form 1-acyl-sn-glycerol 3-phosphate (lysophosphatidic acid or LPA). The next three steps are localized to the endoplasmic reticulum membrane. The enzyme 1-acyl-sn-glycerol-3-phosphate acyltransferase converts LPA into phosphatidic acid (1,2-diacyl-sn-glycerol 3-phosphate) by esterifying an acyl-group to the sn-2 position of the glycerol backbone. Next, magnesium-dependent phosphatidate phosphatase catalyzes the conversion of phosphatidic acid into diacylglycerol. Last, the enzyme diacylglycerol O-acyltransferase synthesizes triacylglycerol from diacylglycerol and a fatty acyl-CoA.

References
PMID 18238778, PMID 21873652, PMID 16214399, PMID 8944226, PMID 24549054, PMID 7772607, PMID 14702039, PMID 17974005

Pathway: De Novo Triacylglycerol Biosynthesis TG(8:0/i-21:0/20:0) (SMP0037787, PW038690)